SRR9274845.asm1 (Gibbons-Lab/2021_microbiome_course_data): Nitrogen metabolism
Organism: an organism or community that the file does not name
10 reactions and 9 genes.
The model file names no subsystems; reactions are grouped by the subsystem or pathway that their identifiers have in BiGG, VMH, KEGG or MetaCyc, so a group may be only a fragment of its pathway.

- Agmatine + H2O -> N-Carbamoylputrescine + Ammonium in the cytosol. Agmatine deaminase (EC 3.5.3.12), encoded by k141_54_6.
- N-Carbamoylputrescine + 2 H2O + H+ -> Bicarbonate + Ammonium + Putrescine in the cytosol. N-carbamoylputrescine amidohydrolase, encoded by k141_54_7.
- Allantoin + H2O -> Allantoate + H+ in the cytosol. Allantoinase (EC 3.5.2.5), encoded by k141_122_45.
- CO2 + 5,10-Methylenetetrahydrofolate + NADH + Ammonium -> Glycine + NAD+ + 5,6,7,8-Tetrahydrofolate in the cytosol. Glycine cleavage system, cytosol (EC 1.4.4.2, 1.8.1.4, 2.1.2.10), encoded by k141_74_10.
- H+ + NADH + 2 Nitric oxide -> H2O + Nitrous oxide + NAD+ in the cytosol. NADH:flavorubredoxin oxidoreductase (EC 1.7.1.14), encoded by k141_112_11 or (k141_112_11 and k141_77_164).
- H+ + Nitrous oxide + NADH -> H2O + Nitrogen + NAD+ in the cytosol. Nitrous oxide reductase (nadh) (EC 1.7.99.6), encoded by k141_29_28.
- 5 H+ + 3 NADPH + Nitrite -> 2 H2O + 3 NADP+ + Ammonium in the cytosol. Nitrite Reductase (NADPH) (EC 1.7.1.4), encoded by k141_77_164.
- H2O + 2 H+ + (-)-Ureidoglycolate -> CO2 + Glyoxylate + 2 Ammonium in the cytosol. Ureidoglycolate hydrolase (EC 3.5.1.116, 3.5.3.19), no gene assigned.
- L-Glutamate + H2O + NAD+ <-> 2-Oxoglutarate + 2 H+ + NADH + Ammonia in the cytosol. Glutamate dehydrogenase (NAD) (EC 1.4.1.2, 1.4.1.3, 1.4.1.4), encoded by k141_116_17.
- 2-Oxoglutarate + 2 Reduced ferredoxin + L-Glutamine + 2 H+ -> 2 Oxidized ferredoxin + 2 L-Glutamate in the cytosol. L-glutamate ferredoxin oxidoreductase (EC 1.4.7.1), encoded by k141_107_171.

Genes: k141_54_6, k141_122_45, k141_54_7, k141_116_17, k141_107_171, k141_74_10, k141_29_28, k141_112_11, k141_77_164